# Mycolic acid biosynthesis - Pontibacillus sp. ALD_SL1
KEGG pathway pona00074
Organism: Pontibacillus sp. ALD_SL1 (Prokaryotes > Bacteria > Bacilli > Pontibacillus)
Genes are placed on KEGG's reference pathway by orthology. The organism may not use every step.
Only part of this genome's gene assignments is listed here.
Class: Metabolism > Lipid metabolism

Mycolic acids are alpha-alkyl, beta-hydroxy long-chain fatty acids, which are essential components of the cell walls of mycobacteria and related bacteria such as Nocardia and Rhodococcus. The structures of mycolic acids are composed of a meromycolic chain and an alpha-branch. Functional groups and carbon chain lengths vary depending on the genus, species and strain levels of bacteria. Corynebacteria also synthesize mycolic acids, called corynomycolic acids, which are shorter and less modified than mycobacterial mycolic acids. In mycobacteria, the biosynthetic pathway starts with de novo synthesis and elongation of fatty acids by FAS I and FAS II, respectively. FAS II products undergo further elongation, desaturation and modification to produce meromycolic acids, while carboxylation of very-long-chain acyl-CoA further elongated by FAS I yields carboxyacyl-CoA (alpha-branch). Mycolic beta-ketoester formed by condensation of the activated meromycolic chain and the carboxylated acyl chain, upon reduction, leads to the mature mycolate, TMM (trehalose monomycolate). Mycolyltransferase (Ag85) then catalyzes the transfer of a mycolate from TMM to the cell wall arabinogalactan and to other TMMs to form mAGP and TDM (trehalose dimycolate), respectively.

## Reactions
* Malonyl-CoA + Acyl-carrier protein => Malonyl-[acyl-carrier protein]. Malonyl-CoA + Acyl-carrier protein <=> CoA + Malonyl-[acyl-carrier protein] (R01626, EC 2.3.1.39). Catalysed by [acyl-carrier-protein] S-malonyltransferase: fabD (IMZ31_08355).
